One subsystem of GBS_model (Metcalf-Lab/GBScolonization2022), a genome-scale metabolic model of an organism or community that the file does not name: 23 reactions and 20 genes.
The model file names no subsystems; reactions are grouped by the subsystem or pathway that their identifiers have in BiGG, VMH, KEGG or MetaCyc, so a group may be only a fragment of its pathway.

- 5-amino-1-(5-phospho-D-ribosyl)imidazole-4-carboxylate ⇌ 5-phosphoribosyl-5-carboxyaminoimidazole in the cytosol. Phosphoribosylaminoimidazole carboxylase (mutase rxn) (EC 5.4.99.18), no gene assigned.
- L-Aspartate + Carbamoyl phosphate → N-Carbamoyl-L-aspartate + H+ + Phosphate in the cytosol. Aspartate carbamoyltransferase (EC 2.1.3.2), encoded by WP_001016471.1.
- (S)-Dihydroorotate + H2O ⇌ N-Carbamoyl-L-aspartate + H+ in the cytosol. Dihydroorotase (EC 3.5.2.3), encoded by WP_000275472.1.
- ATP + L-Glutamine + H2O + UTP → ADP + CTP + L-Glutamate + 2 H+ + Phosphate in the cytosol. CTP synthase (glutamine) (EC 6.3.4.2), encoded by WP_000170435.1.
- (S)-Dihydroorotate + O2 → Hydrogen peroxide + Orotate in the cytosol. Dihydoorotic acid dehydrogenase  irreversible (EC 1.3.99.11), encoded by WP_000254060.1.
- Orotidine 5'-phosphate + Diphosphate ⇌ Orotate + 5-Phospho-alpha-D-ribose 1-diphosphate in the cytosol. Orotate phosphoribosyltransferase (EC 2.4.2.10), encoded by WP_000362324.1.
- L-Glutamine + H2O + 5-Phospho-alpha-D-ribose 1-diphosphate → L-Glutamate + Diphosphate + 5-Phospho-beta-D-ribosylamine in the cytosol. Glutamine phosphoribosyldiphosphate amidotransferase (EC 2.4.2.14), encoded by WP_000220676.1.
- ATP + Glycine + 5-Phospho-beta-D-ribosylamine ⇌ ADP + N1-(5-Phospho-D-ribosyl)glycinamide + H+ + Phosphate in the cytosol. Phosphoribosylglycinamide synthase (EC 6.3.4.13), encoded by WP_000772169.1.
- 10-Formyltetrahydrofolate + N1-(5-Phospho-D-ribosyl)glycinamide ⇌ N2-Formyl-N1-(5-phospho-D-ribosyl)glycinamide + H+ + 5,6,7,8-Tetrahydrofolate in the cytosol. Phosphoribosylglycinamide formyltransferase (EC 2.1.2.2), encoded by WP_000685109.1.
- ATP + N2-Formyl-N1-(5-phospho-D-ribosyl)glycinamide + L-Glutamine + H2O → ADP + 2-(Formamido)-N1-(5-phospho-D-ribosyl)acetamidine + L-Glutamate + H+ + Phosphate in the cytosol. Phosphoribosylformylglycinamidine synthase (EC 6.3.5.3), encoded by WP_001042250.1.
- ATP + 2-(Formamido)-N1-(5-phospho-D-ribosyl)acetamidine → ADP + 5-amino-1-(5-phospho-D-ribosyl)imidazole + 2 H+ + Phosphate in the cytosol. Phosphoribosylaminoimidazole synthase (EC 6.3.3.1), encoded by WP_001291328.1.
- 5-amino-1-(5-phospho-D-ribosyl)imidazole + ATP + Bicarbonate → 5-phosphoribosyl-5-carboxyaminoimidazole + ADP + H+ + Phosphate in the cytosol. Phosphoribosylaminoimidazole carboxylase (EC 6.3.4.18), encoded by WP_001084004.1.
- 10-Formyltetrahydrofolate + 5-Amino-1-(5-Phospho-D-ribosyl)imidazole-4-carboxamide ⇌ 5-Formamido-1-(5-phospho-D-ribosyl)imidazole-4-carboxamide + 5,6,7,8-Tetrahydrofolate in the cytosol. Phosphoribosylaminoimidazolecarboxamide formyltransferase (EC 2.1.2.3), encoded by WP_000166549.1.
- H+ + Orotidine 5'-phosphate → CO2 + UMP in the cytosol. Orotidine-5'-phosphate decarboxylase (EC 4.1.1.23), encoded by WP_000890168.1.
- 5-amino-1-(5-phospho-D-ribosyl)imidazole-4-carboxylate + L-Aspartate + ATP → (S)-2-[5-Amino-1-(5-phospho-D-ribosyl)imidazole-4-carboxamido]succinate + ADP + H+ + Phosphate in the cytosol. Phosphoribosylaminoimidazolesuccinocarboxamide synthase (EC 6.3.2.6), encoded by WP_001064659.1.
- (S)-2-[5-Amino-1-(5-phospho-D-ribosyl)imidazole-4-carboxamido]succinate ⇌ 5-Amino-1-(5-Phospho-D-ribosyl)imidazole-4-carboxamide + Fumarate in the cytosol. Adenylosuccinate lyase (EC 4.3.2.2), encoded by WP_000572887.1.
- N6-(1,2-Dicarboxyethyl)-AMP ⇌ AMP + Fumarate in the cytosol. Adenylsuccinate lyase (EC 4.3.2.2), encoded by WP_000572887.1.
- (S)-Dihydroorotate + Fumarate → Orotate + Succinate in the cytosol. Fumarate dependent DHORD (EC 1.3.98.1), encoded by WP_000254060.1.
- L-Aspartate + GTP + IMP → N6-(1,2-Dicarboxyethyl)-AMP + GDP + 2 H+ + Phosphate in the cytosol. Adenylosuccinate synthase (EC 6.3.4.4), encoded by WP_000205039.1.
- DATP + GMP ⇌ DADP + GDP in the cytosol. Guanylate kinase  GMPdATP (EC 2.7.4.8), encoded by WP_000003861.1.
- GMP + 2 H+ + Nicotinamide adenine dinucleotide phosphate - reduced → IMP + Nicotinamide adenine dinucleotide phosphate + Ammonium in the cytosol. GMP reductase (EC 1.7.1.7), encoded by WP_000481327.1.
- H2O + IMP + Nicotinamide adenine dinucleotide → H+ + Nicotinamide adenine dinucleotide - reduced + Xanthosine 5'-phosphate in the cytosol. IMP dehydrogenase (EC 1.1.1.205), encoded by WP_000073440.1.
- ATP + L-Glutamine + H2O + Xanthosine 5'-phosphate → AMP + L-Glutamate + GMP + 2 H+ + Diphosphate in the cytosol. GMP synthase (EC 6.3.5.2), encoded by WP_000129872.1.

Genes: WP_000572887.1, WP_000205039.1, WP_000166549.1, WP_001084004.1, WP_001016471.1, WP_000170435.1, WP_000254060.1, WP_000275472.1, WP_000685109.1, WP_000003861.1, WP_000220676.1, WP_000481327.1, WP_000129872.1, WP_000073440.1, WP_000890168.1, WP_000362324.1, WP_000772169.1, WP_001291328.1, WP_001064659.1, WP_001042250.1

Subsystem: Purine and Pyrimidine Biosynthesis